Amino acid metabolism: Valine, Leucine and Isoleucine biosynthesis in an organism or community that the file does not name
Subsystem of SRR9275562.asm1 (Gibbons-Lab/2021_microbiome_course_data), a genome-scale metabolic model of an organism or community that the file does not name. It holds 3 reactions and 3 genes.
The model file names no subsystems; reactions are grouped by the subsystem or pathway that their identifiers have in BiGG, VMH, KEGG or MetaCyc, so a group may be only a fragment of its pathway.

1. Acetolactate synthase (step 2) (ACLSb)
   2-(alpha-Hydroxyethyl)thiamine diphosphate + Pyruvate => (S)-2-Acetolactate + Thiamine diphosphate  (cytosol)
   Genes: k141_52_11 or k141_52_12

2. Ketol-acid reductoisomerase (KARI_1)
   (S)-2-Aceto-2-hydroxybutanoate => (R)-3-Hydroxy-3-methyl-2-oxopentanoate  (cytosol)
   Genes: k141_45_62

3. Ketol-acid reductoisomerase, (R)-2,3-Dihydroxy-3-methylpentanoate forming (KARI_23dhmp_1)
   (R)-3-Hydroxy-3-methyl-2-oxopentanoate + H+ + NADPH => (R)-2,3-Dihydroxy-3-methylpentanoate + NADP+  (cytosol)
   Genes: k141_45_62

Genes: k141_52_11, k141_52_12, k141_45_62